KBase model GCF_000194135.1: Propanoate metabolism
Organism: Hippea maritima DSM 10411
5 reactions and 5 genes.
The model file names no subsystems; reactions are grouped by the subsystem or pathway that their identifiers have in BiGG, VMH, KEGG or MetaCyc, so a group may be only a fragment of its pathway.

- CoA + 2-Oxobutyrate ⇌ Formate + Propionyl-CoA in the cytosol. propanoyl-CoA:formate C-propanoyltransferase (EC 2.3.1.-, 2.3.1.54), encoded by HIPMA_RS01860. KEGG R06987.
- ATP + CoA + Propionate ⇌ ADP + Phosphate + Propionyl-CoA in the cytosol. Propanoate:CoA ligase (ADP-forming) (EC 6.2.1.13), encoded by HIPMA_RS07900 and HIPMA_RS02970 and HIPMA_RS06375. KEGG R00920.
- PPi + Propionyladenylate → ATP + Propionate in the cytosol. ATP:propanoate adenylyltransferase (EC 6.2.1.1, 6.2.1.17), encoded by HIPMA_RS06375 and HIPMA_RS02970 and HIPMA_RS07900. KEGG R01354.
- CoA + Propionyladenylate → AMP + H+ + Propionyl-CoA in the cytosol. Propionyladenylate:CoA propionyltransferase (EC 6.2.1.1, 6.2.1.17), encoded by HIPMA_RS06375 and HIPMA_RS02970 and HIPMA_RS07900. KEGG R00926.
- Acetate + Acetoacetyl-CoA ⇌ Acetyl-CoA + Acetoacetate in the cytosol. Acetoacetyl-CoA:acetate CoA-transferase (EC 2.8.3.-, 2.8.3.8), encoded by HIPMA_RS08030. KEGG R01359.